One subsystem of 698952.3 (emmamglass/bacterialvaginosis_interactions), a genome-scale metabolic model of Gardnerella vaginalis 0288E: 4 reactions and 2 genes.
The model file names no subsystems; reactions are grouped by the subsystem or pathway that their identifiers have in BiGG, VMH, KEGG or MetaCyc, so a group may be only a fragment of its pathway.
The model names genes by KEGG entries, such as gvg:HMPREF0421_20841. These are probably homologs, not this organism's own genes.

1. 2-phenyl-1,3-propanediol monocarbamate:NAD+ oxidoreductase, EC 1.1.1.1
   2-Phenyl-1,3-propanediol monocarbamate + NAD ⇌ 3-Carbamoyl-2-phenylpropionaldehyde + NADH + H+  (cytosol)
   Genes: gvg:HMPREF0421_20841

2. 4-hydroxy-5-phenyltetrahydro-1,3-oxazin-2-one:NAD+ oxidoreductase, EC 1.1.1.1
   4-Hydroxy-5-phenyltetrahydro-1,3-oxazin-2-one + NAD → 5-Phenyl-1,3-oxazinane-2,4-dione + NADH + H+  (cytosol)
   Genes: gvg:HMPREF0421_20841

3. alcophosphamide:NAD+ oxidoreductase, EC 1.1.1.1
   Aldophosphamide + NADH + H+ ⇌ Alcophosphamide + NAD  (cytosol)
   Genes: gvg:HMPREF0421_20841

4. 4-Glutathionyl Cyclophosphamide Hydrolase, EC 2.5.1.18
   GSH + Aldophosphamide ⇌ 4-Glutathionyl cyclophosphamide + H2O  (cytosol)
   Genes: abs:AZOBR_p1130155

Genes: gvg:HMPREF0421_20841, abs:AZOBR_p1130155

Subsystem: Drug metabolism - cytochrome P450